A KEGG organism pathway
Organism: Mucilaginibacter xinganensis (Prokaryotes > Bacteria > Bacteroidota > Mucilaginibacter) (part 3 of 7)
Projected from a reference pathway through KEGG orthologs, so not all of it need apply to this organism.

Reaction sequence 36
3) L-Glutamate 5-semialdehyde <=> (S)-1-Pyrroline-5-carboxylate. L-Glutamate 5-semialdehyde <=> (S)-1-Pyrroline-5-carboxylate + H2O (R03314). Non-enzymatic.
4) (S)-1-Pyrroline-5-carboxylate <=> L-Proline. L-Proline + NADP+ <=> (S)-1-Pyrroline-5-carboxylate + NADPH + H+ (R01251, EC 1.5.1.2). Catalysed by pyrroline-5-carboxylate reductase: MuYL_3050.

Reaction sequence 37
1) Phosphatidate <=> CDP-diacylglycerol. CTP + Phosphatidate <=> Diphosphate + CDP-diacylglycerol (R01799, EC 2.7.7.41). Catalysed by phosphatidate cytidylyltransferase: MuYL_0268.
2) CDP-diacylglycerol <=> Phosphatidylserine. CDP-diacylglycerol + L-Serine <=> CMP + Phosphatidylserine (R01800, EC 2.7.8.8). Catalysed by CDP-diacylglycerol---serine O-phosphatidyltransferase: MuYL_1895.
3) Phosphatidylserine <=> Phosphatidylethanolamine. Phosphatidylserine <=> Phosphatidylethanolamine + CO2 (R02055, EC 4.1.1.65). Catalysed by phosphatidylserine decarboxylase: MuYL_0267.

Reaction sequence 38
1) D-Fructose 6-phosphate <=> D-Mannose 6-phosphate. D-Mannose 6-phosphate <=> D-Fructose 6-phosphate (R00772, EC 5.3.1.8). Catalysed by mannose-6-phosphate isomerase: MuYL_1148, MuYL_1528.
2) D-Mannose 6-phosphate <=> D-Mannose 1-phosphate (R01818, EC 5.4.2.8). Catalysed by phosphomannomutase: MuYL_1855.
3) D-Mannose 1-phosphate <=> GDP-mannose. GTP + D-Mannose 1-phosphate <=> Diphosphate + GDP-mannose (R00885, EC 2.7.7.13). Catalysed by mannose-1-phosphate guanylyltransferase: MuYL_2942.

Reaction sequence 39
1) Acetyl-CoA <=> Acetyl phosphate. Acetyl-CoA + Orthophosphate <=> CoA + Acetyl phosphate (R00230, EC 2.3.1.8). Catalysed by phosphate acetyltransferase: MuYL_0047.
2) Acetyl phosphate <=> Acetate. ATP + Acetate <=> ADP + Acetyl phosphate (R00315, EC 2.7.2.1). Catalysed by acetate kinase: MuYL_0046.

Reaction sequence 40
1) L-Proline <=> (S)-1-Pyrroline-5-carboxylate. L-Proline + Quinone <=> (S)-1-Pyrroline-5-carboxylate + Hydroquinone (R01253, EC 1.5.5.2). Catalysed by proline dehydrogenase: MuYL_3451.
2) (S)-1-Pyrroline-5-carboxylate <=> L-Glutamate 5-semialdehyde. L-Glutamate 5-semialdehyde <=> (S)-1-Pyrroline-5-carboxylate + H2O (R03314). Non-enzymatic.
3) L-Glutamate 5-semialdehyde <=> L-Glutamate. L-Glutamate 5-semialdehyde + NADP+ + H2O <=> L-Glutamate + NADPH + H+ (R13148, EC 1.2.1.88). Catalysed by 1-pyrroline-5-carboxylate dehydrogenase: MuYL_1520.

Reaction sequence 41
1) GDP-mannose <=> GDP-4-dehydro-6-deoxy-D-mannose. GDP-mannose <=> GDP-4-dehydro-6-deoxy-D-mannose + H2O (R00888, EC 4.2.1.47). Catalysed by GDPmannose 4,6-dehydratase: MuYL_1741, MuYL_4173.
2) GDP-4-dehydro-6-deoxy-D-mannose <=> GDP-L-fucose. GDP-L-fucose + NADP+ <=> GDP-4-dehydro-6-deoxy-D-mannose + NADPH + H+ (R05692, EC 1.1.1.271). Catalysed by GDP-L-fucose synthase: MuYL_1742.

Reaction sequence 42
1) UDP-glucose <=> UDP-glucuronate. UDP-glucose + H2O + 2 NAD+ <=> UDP-glucuronate + 2 NADH + 2 H+ (R00286, EC 1.1.1.22). Catalysed by UDPglucose 6-dehydrogenase: MuYL_0232.
2) UDP-glucuronate <=> UDP-D-galacturonate (R01385, EC 5.1.3.6). Catalysed by UDP-glucuronate 4-epimerase: MuYL_2866.

Reaction sequence 43 (genes listed for only part of it)
1) GTP <=> Formamidopyrimidine nucleoside triphosphate. GTP + H2O <=> Formamidopyrimidine nucleoside triphosphate (R00428, EC 3.5.4.16). Catalysed by GTP cyclohydrolase IA: MuYL_0224, MuYL_4809.
2) Formamidopyrimidine nucleoside triphosphate <=> 2,5-Diaminopyrimidine nucleoside triphosphate. Formamidopyrimidine nucleoside triphosphate + H2O <=> 2,5-Diaminopyrimidine nucleoside triphosphate + Formate (R05046, EC 3.5.4.16). Catalysed by GTP cyclohydrolase IA: MuYL_0224, MuYL_4809.
3) 2,5-Diaminopyrimidine nucleoside triphosphate <=> 2,5-Diamino-6-(5'-triphosphoryl-3',4'-trihydroxy-2'-oxopentyl)-amino-4-oxopyrimidine (R05048, EC 3.5.4.16). Catalysed by GTP cyclohydrolase IA: MuYL_0224, MuYL_4809.
4) 2,5-Diamino-6-(5'-triphosphoryl-3',4'-trihydroxy-2'-oxopentyl)-amino-4-oxopyrimidine <=> 7,8-Dihydroneopterin 3'-triphosphate. 7,8-Dihydroneopterin 3'-triphosphate + H2O <=> 2,5-Diamino-6-(5'-triphosphoryl-3',4'-trihydroxy-2'-oxopentyl)-amino-4-oxopyrimidine (R04639, EC 3.5.4.16). Catalysed by GTP cyclohydrolase IA: MuYL_0224, MuYL_4809.
5) 7,8-Dihydroneopterin 3'-triphosphate <=> Dihydroneopterin phosphate. Reaction R04638. No gene is listed for this step.
6) Dihydroneopterin phosphate <=> 7,8-Dihydroneopterin. Reaction R04621. No gene is listed for this step.
7) 7,8-Dihydroneopterin <=> 6-(Hydroxymethyl)-7,8-dihydropterin. 7,8-Dihydroneopterin <=> Glycolaldehyde + 6-(Hydroxymethyl)-7,8-dihydropterin (R03504, EC 4.1.2.25). Catalysed by 7,8-dihydroneopterin aldolase/epimerase/oxygenase: MuYL_2209.
8) 6-(Hydroxymethyl)-7,8-dihydropterin <=> 6-Hydroxymethyl-7,8-dihydropterin diphosphate. ATP + 6-(Hydroxymethyl)-7,8-dihydropterin <=> AMP + 6-Hydroxymethyl-7,8-dihydropterin diphosphate (R03503, EC 2.7.6.3). Catalysed by 2-amino-4-hydroxy-6-hydroxymethyldihydropteridine diphosphokinase: MuYL_1892.
9) From the product of step 7: 6-(Hydroxymethyl)-7,8-dihydropterin <=> Dihydropteroate. 6-(Hydroxymethyl)-7,8-dihydropterin + 4-Aminobenzoate <=> Dihydropteroate + H2O (R03066, EC 2.5.1.15). Catalysed by dihydropteroate synthase: MuYL_3932.
10) From the product of step 8: 6-Hydroxymethyl-7,8-dihydropterin diphosphate <=> Dihydropteroate. 6-Hydroxymethyl-7,8-dihydropterin diphosphate + 4-Aminobenzoate <=> Diphosphate + Dihydropteroate (R03067, EC 2.5.1.15). Catalysed by dihydropteroate synthase: MuYL_3932.
11) Dihydropteroate <=> Dihydrofolate. ATP + Dihydropteroate + L-Glutamate <=> ADP + Orthophosphate + Dihydrofolate (R02237, EC 6.3.2.12, 6.3.2.17). Catalysed by dihydrofolate synthase / folylpolyglutamate synthase: MuYL_3854.
12) Dihydrofolate <=> Tetrahydrofolate. Tetrahydrofolate + NAD+ <=> Dihydrofolate + NADH + H+ (R00936, EC 1.5.1.3). Catalysed by dihydrofolate reductase: MuYL_1866. Alternatively: Tetrahydrofolate + NADP+ <=> Dihydrofolate + NADPH + H+ (R00939, EC 1.5.1.3). Catalysed by dihydrofolate reductase: MuYL_1866.

Reaction sequence 44 (genes listed for only part of it)
1) UDP-N-acetyl-alpha-D-glucosamine <=> UDP-3-O-(3-hydroxytetradecanoyl)-N-acetylglucosamine. (3R)-3-Hydroxytetradecanoyl-[acyl-carrier protein] + UDP-N-acetyl-alpha-D-glucosamine <=> Acyl-carrier protein + UDP-3-O-(3-hydroxytetradecanoyl)-N-acetylglucosamine (R04567, EC 2.3.1.129). Catalysed by UDP-N-acetylglucosamine acyltransferase: MuYL_4627.
2) UDP-3-O-(3-hydroxytetradecanoyl)-N-acetylglucosamine <=> UDP-3-O-(3-hydroxytetradecanoyl)-D-glucosamine. UDP-3-O-(3-hydroxytetradecanoyl)-N-acetylglucosamine + H2O <=> UDP-3-O-(3-hydroxytetradecanoyl)-D-glucosamine + Acetate (R04587, EC 3.5.1.108). Catalysed by UDP-3-O-[3-hydroxymyristoyl] N-acetylglucosamine deacetylase / 3-hydroxyacyl-[acyl-carrier-protein] dehydratase: MuYL_4626.
3) UDP-3-O-(3-hydroxytetradecanoyl)-D-glucosamine <=> UDP-2,3-bis(3-hydroxytetradecanoyl)glucosamine. UDP-3-O-(3-hydroxytetradecanoyl)-D-glucosamine + (3R)-3-Hydroxytetradecanoyl-[acyl-carrier protein] <=> UDP-2,3-bis(3-hydroxytetradecanoyl)glucosamine + Acyl-carrier protein (R04550, EC 2.3.1.191). Catalysed by UDP-3-O-[3-hydroxymyristoyl] glucosamine N-acyltransferase: MuYL_4625.
4) UDP-2,3-bis(3-hydroxytetradecanoyl)glucosamine <=> Lipid X. UDP-2,3-bis(3-hydroxytetradecanoyl)glucosamine + H2O <=> UMP + Lipid X (R04549, EC 3.6.1.54). Catalysed by UDP-2,3-diacylglucosamine hydrolase: MuYL_4604.
5) UDP-2,3-bis(3-hydroxytetradecanoyl)glucosamine + Lipid X <=> Lipid A disaccharide. UDP-2,3-bis(3-hydroxytetradecanoyl)glucosamine + Lipid X <=> UDP + Lipid A disaccharide (R04606, EC 2.4.1.182). Catalysed by lipid-A-disaccharide synthase: MuYL_4540.
6) Lipid A disaccharide <=> 2,3,2'3'-Tetrakis(3-hydroxytetradecanoyl)-D-glucosaminyl-1,6-beta-D-glucosamine 1,4'-bisphosphate. ATP + Lipid A disaccharide <=> ADP + 2,3,2'3'-Tetrakis(3-hydroxytetradecanoyl)-D-glucosaminyl-1,6-beta-D-glucosamine 1,4'-bisphosphate (R04657, EC 2.7.1.130). Catalysed by tetraacyldisaccharide 4'-kinase: MuYL_3846.
7) 2,3,2'3'-Tetrakis(3-hydroxytetradecanoyl)-D-glucosaminyl-1,6-beta-D-glucosamine 1,4'-bisphosphate <=> 3-Deoxy-D-manno-octulosonyl-lipid IV(A). 2,3,2'3'-Tetrakis(3-hydroxytetradecanoyl)-D-glucosaminyl-1,6-beta-D-glucosamine 1,4'-bisphosphate + CMP-3-deoxy-D-manno-octulosonate <=> 3-Deoxy-D-manno-octulosonyl-lipid IV(A) + CMP (R04658, EC 2.4.99.12). Catalysed by 3-deoxy-D-manno-octulosonic-acid transferase: MuYL_0233.
8) 3-Deoxy-D-manno-octulosonyl-lipid IV(A) <=> KDO2-lipid IVA. 3-Deoxy-D-manno-octulosonyl-lipid IV(A) + CMP-3-deoxy-D-manno-octulosonate <=> KDO2-lipid IVA + CMP (R05074, EC 2.4.99.13). Catalysed by 3-deoxy-D-manno-octulosonic-acid transferase: MuYL_0233.
9) KDO2-lipid IVA <=> Lauroyl-KDO2-lipid IV(A). Dodecanoyl-[acyl-carrier protein] + KDO2-lipid IVA <=> Lauroyl-KDO2-lipid IV(A) + Acyl-carrier protein (R05146, EC 2.3.1.241). Catalysed by Kdo2-lipid IVA lauroyltransferase/acyltransferase: MuYL_2999.
10) Lauroyl-KDO2-lipid IV(A) <=> KDO2-lipid A. Reaction R05075. No gene is listed for this step.

Reaction sequence 45 (genes listed for only part of it)
1) L-Aspartate <=> 4-Phospho-L-aspartate. Reaction R00480 (MuYL_2147, MuYL_3051, MuYL_3534, MuYL_1541), as in step 1 of reaction sequence 12.
2) 4-Phospho-L-aspartate <=> L-Aspartate 4-semialdehyde. Reaction R02291 (MuYL_3895), as in step 2 of reaction sequence 12.
3) L-Aspartate 4-semialdehyde <=> (2S,4S)-4-Hydroxy-2,3,4,5-tetrahydrodipicolinate. L-Aspartate 4-semialdehyde + Pyruvate <=> (2S,4S)-4-Hydroxy-2,3,4,5-tetrahydrodipicolinate + H2O (R10147, EC 4.3.3.7). Catalysed by 4-hydroxy-tetrahydrodipicolinate synthase: MuYL_4005.
4) (2S,4S)-4-Hydroxy-2,3,4,5-tetrahydrodipicolinate <=> 2,3,4,5-Tetrahydrodipicolinate. 2,3,4,5-Tetrahydrodipicolinate + NAD+ + H2O <=> (2S,4S)-4-Hydroxy-2,3,4,5-tetrahydrodipicolinate + NADH + H+ (R04198, EC 1.17.1.8). Catalysed by 4-hydroxy-tetrahydrodipicolinate reductase: MuYL_4556. Alternatively: 2,3,4,5-Tetrahydrodipicolinate + NADP+ + H2O <=> (2S,4S)-4-Hydroxy-2,3,4,5-tetrahydrodipicolinate + NADPH + H+ (R04199, EC 1.17.1.8). Catalysed by 4-hydroxy-tetrahydrodipicolinate reductase: MuYL_4556.
5) 2,3,4,5-Tetrahydrodipicolinate <=> N-Succinyl-2-L-amino-6-oxoheptanedioate. Succinyl-CoA + 2,3,4,5-Tetrahydrodipicolinate + H2O <=> CoA + N-Succinyl-2-L-amino-6-oxoheptanedioate (R04365, EC 2.3.1.117). Catalysed by 2,3,4,5-tetrahydropyridine-2,6-dicarboxylate N-succinyltransferase: MuYL_1783.
6) N-Succinyl-2-L-amino-6-oxoheptanedioate <=> N-Succinyl-LL-2,6-diaminoheptanedioate. N-Succinyl-LL-2,6-diaminoheptanedioate + 2-Oxoglutarate <=> N-Succinyl-2-L-amino-6-oxoheptanedioate + L-Glutamate (R04475, EC 2.6.1.17). Catalysed by acetylornithine/N-succinyldiaminopimelate aminotransferase: MuYL_3043.
7) N-Succinyl-LL-2,6-diaminoheptanedioate <=> LL-2,6-Diaminoheptanedioate. Reaction R02734. No gene is listed for this step.
8) LL-2,6-Diaminoheptanedioate <=> meso-2,6-Diaminoheptanedioate (R02735, EC 5.1.1.7). Catalysed by diaminopimelate epimerase: MuYL_1578.
9) meso-2,6-Diaminoheptanedioate <=> L-Lysine. meso-2,6-Diaminoheptanedioate <=> L-Lysine + CO2 (R00451, EC 4.1.1.20). Catalysed by diaminopimelate decarboxylase: MuYL_3533.

Reaction sequence 46 (genes listed for only part of it)
1) L-Aspartate <=> 4-Phospho-L-aspartate. Reaction R00480 (MuYL_2147, MuYL_3051, MuYL_3534, MuYL_1541), as in step 1 of reaction sequence 12.
2) 4-Phospho-L-aspartate <=> L-Aspartate 4-semialdehyde. Reaction R02291 (MuYL_3895), as in step 2 of reaction sequence 12.
3) L-Aspartate 4-semialdehyde <=> L-Homoserine. Reaction R01773 (MuYL_2728, MuYL_1541), as in step 3 of reaction sequence 12. Alternatively: Reaction R01775 (MuYL_2728, MuYL_1541), as in step 3 of reaction sequence 12.
4) L-Homoserine <=> O-Succinyl-L-homoserine. Succinyl-CoA + L-Homoserine <=> CoA + O-Succinyl-L-homoserine (R01777, EC 2.3.1.46). Catalysed by homoserine O-acetyltransferase/O-succinyltransferase: MuYL_2729.
5) O-Succinyl-L-homoserine <=> L-Cystathionine. O-Succinyl-L-homoserine + L-Cysteine <=> L-Cystathionine + Succinate (R03260, EC 2.5.1.48). Catalysed by cystathionine gamma-synthase: MuYL_2733.
6) From the product of step 3: L-Homoserine <=> O-Phospho-L-homoserine. Reaction R01771 (MuYL_1540), as in step 4 of reaction sequence 12.
7) O-Phospho-L-homoserine <=> L-Cystathionine. Reaction R13363. No gene is listed for this step.
8) L-Cystathionine <=> L-Homocysteine. Reaction R01286. No gene is listed for this step.
9) L-Homocysteine <=> L-Methionine. 5-Methyltetrahydrofolate + L-Homocysteine <=> Tetrahydrofolate + L-Methionine (R00946, EC 2.1.1.13). Catalysed by 5-methyltetrahydrofolate--homocysteine methyltransferase: MuYL_3617. Alternatively: 5-Methyltetrahydropteroyltri-L-glutamate + L-Homocysteine <=> Tetrahydropteroyltri-L-glutamate + L-Methionine (R04405, EC 2.1.1.14). Catalysed by 5-methyltetrahydropteroyltriglutamate--homocysteine methyltransferase: MuYL_3831.

Reaction sequence 47 (genes listed for only part of it)
1) Acetyl-CoA <=> Pyruvate. Reaction R01196 or R10866. No gene is listed for this step.
2) Pyruvate <=> Phosphoenolpyruvate. ATP + Pyruvate + H2O <=> AMP + Phosphoenolpyruvate + Orthophosphate (R00199, EC 2.7.9.2). Catalysed by pyruvate, water dikinase: MuYL_2879.
3) Phosphoenolpyruvate <=> Oxaloacetate. Orthophosphate + Oxaloacetate <=> H2O + Phosphoenolpyruvate + CO2 (R00345, EC 4.1.1.31). Catalysed by phosphoenolpyruvate carboxylase: MuYL_2823.
4) Oxaloacetate <=> (S)-Malate. Reaction R00342 (MuYL_3137), as in step 10 of reaction sequence 3.
5) (S)-Malate <=> Fumarate. Reaction R01082 (MuYL_4744), as in step 9 of reaction sequence 3.
6) Fumarate <=> Succinate. Reaction R02164 (MuYL_1569, MuYL_1568, MuYL_1570), as in step 8 of reaction sequence 3.
7) Succinate <=> Succinyl-CoA. Reaction R00405 (MuYL_3825, MuYL_2421), as in step 7 of reaction sequence 3.
8) Succinyl-CoA <=> 2-Oxoglutarate. Reaction R01197. No gene is listed for this step.
9) 2-Oxoglutarate <=> Isocitrate. Reaction R00267 (MuYL_1525, MuYL_3397), as in step 3 of reaction sequence 3.
10) Isocitrate <=> cis-Aconitate. Reaction R01900 (MuYL_1015), as in step 2 of reaction sequence 3.
11) cis-Aconitate <=> Citrate. Reaction R01325 (MuYL_1015), as in step 2 of reaction sequence 3.
12) Citrate <=> (3S)-Citryl-CoA. Reaction R01322. No gene is listed for this step.
13) (3S)-Citryl-CoA <=> Oxaloacetate + Acetyl-CoA. Reaction R00354. No gene is listed for this step.

Reaction sequence 48 (genes listed for only part of it)
1) GTP <=> 2,5-Diamino-6-(5-phospho-D-ribosylamino)pyrimidin-4(3H)-one. GTP + 4 H2O <=> Formate + 2,5-Diamino-6-(5-phospho-D-ribosylamino)pyrimidin-4(3H)-one + 2 Orthophosphate (R00425, EC 3.5.4.25). Catalysed by 3,4-dihydroxy 2-butanone 4-phosphate synthase / GTP cyclohydrolase II: MuYL_4421.
2) 2,5-Diamino-6-(5-phospho-D-ribosylamino)pyrimidin-4(3H)-one <=> 5-Amino-6-(5'-phosphoribosylamino)uracil. 2,5-Diamino-6-(5-phospho-D-ribosylamino)pyrimidin-4(3H)-one + H2O <=> 5-Amino-6-(5'-phosphoribosylamino)uracil + Ammonia (R03459, EC 3.5.4.26). Catalysed by diaminohydroxyphosphoribosylaminopyrimidine deaminase / 5-amino-6-(5-phosphoribosylamino)uracil reductase: MuYL_2993.
3) 5-Amino-6-(5'-phosphoribosylamino)uracil <=> 5-Amino-6-(5'-phospho-D-ribitylamino)uracil. 5-Amino-6-(5'-phospho-D-ribitylamino)uracil + NADP+ <=> 5-Amino-6-(5'-phosphoribosylamino)uracil + NADPH + H+ (R03458, EC 1.1.1.193). Catalysed by diaminohydroxyphosphoribosylaminopyrimidine deaminase / 5-amino-6-(5-phosphoribosylamino)uracil reductase: MuYL_2993.
4) 5-Amino-6-(5'-phospho-D-ribitylamino)uracil <=> 5-Amino-6-(1-D-ribitylamino)uracil. Reaction R07280. No gene is listed for this step.
5) New starting compound: D-Ribulose 5-phosphate <=> L-3,4-Dihydroxybutan-2-one 4-phosphate. D-Ribulose 5-phosphate <=> L-3,4-Dihydroxybutan-2-one 4-phosphate + Formate (R07281, EC 4.1.99.12). Catalysed by 3,4-dihydroxy 2-butanone 4-phosphate synthase / GTP cyclohydrolase II: MuYL_4421.
6) 5-Amino-6-(1-D-ribitylamino)uracil + L-3,4-Dihydroxybutan-2-one 4-phosphate <=> 6,7-Dimethyl-8-(D-ribityl)lumazine. 5-Amino-6-(1-D-ribitylamino)uracil + L-3,4-Dihydroxybutan-2-one 4-phosphate <=> 6,7-Dimethyl-8-(D-ribityl)lumazine + 2 H2O + Orthophosphate (R04457, EC 2.5.1.78). Catalysed by 6,7-dimethyl-8-ribityllumazine synthase: MuYL_0849.
7) 6,7-Dimethyl-8-(D-ribityl)lumazine <=> Riboflavin. 2 6,7-Dimethyl-8-(D-ribityl)lumazine <=> Riboflavin + 5-Amino-6-(1-D-ribitylamino)uracil (R00066, EC 2.5.1.9). Catalysed by riboflavin synthase: MuYL_2218.
8) Riboflavin <=> FMN. ATP + Riboflavin <=> ADP + FMN (R00549, EC 2.7.1.26). Catalysed by riboflavin kinase / FMN adenylyltransferase: MuYL_0219.
9) FMN <=> FAD. ATP + FMN <=> Diphosphate + FAD (R00161, EC 2.7.7.2). Catalysed by riboflavin kinase / FMN adenylyltransferase: MuYL_0219.

Reaction sequence 49 (genes listed for only part of it)
1) Malonyl-[acyl-carrier protein] <=> Malonyl-[acp] methyl ester. Reaction R09543. No gene is listed for this step.
2) Malonyl-[acp] methyl ester <=> 3-Ketoglutaryl-[acp] methyl ester. Malonyl-[acp] methyl ester + Malonyl-[acyl-carrier protein] <=> 3-Ketoglutaryl-[acp] methyl ester + CO2 + Acyl-carrier protein (R10115, EC 2.3.1.179, 2.3.1.41). Catalysed by 3-oxoacyl-[acyl-carrier-protein] synthase I: MuYL_1988, MuYL_2708; 3-oxoacyl-[acyl-carrier-protein] synthase II: MuYL_2705, MuYL_4633.
3) 3-Ketoglutaryl-[acp] methyl ester <=> 3-Hydroxyglutaryl-[acp] methyl ester. 3-Ketoglutaryl-[acp] methyl ester + NADPH + H+ <=> 3-Hydroxyglutaryl-[acp] methyl ester + NADP+ (R10116, EC 1.1.1.100). Catalysed by 3-oxoacyl-[acyl-carrier protein] reductase: MuYL_1681, MuYL_1825, MuYL_1991, MuYL_2710, MuYL_3833, MuYL_4701.
4) 3-Hydroxyglutaryl-[acp] methyl ester <=> Enoylglutaryl-[acp] methyl ester. 3-Hydroxyglutaryl-[acp] methyl ester <=> Enoylglutaryl-[acp] methyl ester + H2O (R10117, EC 4.2.1.59). Catalysed by 3-hydroxyacyl-[acyl-carrier-protein] dehydratase: MuYL_2693, MuYL_2704.
5) Enoylglutaryl-[acp] methyl ester <=> Glutaryl-[acp] methyl ester. Enoylglutaryl-[acp] methyl ester + NADPH + H+ <=> Glutaryl-[acp] methyl ester + NADP+ (R10118, EC 1.3.1.10). Catalysed by enoyl-[acyl-carrier protein] reductase I: MuYL_1987, MuYL_4114.
6) Glutaryl-[acp] methyl ester <=> 3-Ketopimeloyl-[acp] methyl ester. Glutaryl-[acp] methyl ester + Malonyl-[acyl-carrier protein] <=> 3-Ketopimeloyl-[acp] methyl ester + CO2 + Acyl-carrier protein (R10119, EC 2.3.1.179, 2.3.1.41). Catalysed by 3-oxoacyl-[acyl-carrier-protein] synthase I: MuYL_1988, MuYL_2708; 3-oxoacyl-[acyl-carrier-protein] synthase II: MuYL_2705, MuYL_4633.
7) 3-Ketopimeloyl-[acp] methyl ester <=> 3-Hydroxypimeloyl-[acp] methyl ester. 3-Ketopimeloyl-[acp] methyl ester + NADPH + H+ <=> 3-Hydroxypimeloyl-[acp] methyl ester + NADP+ (R10120, EC 1.1.1.100). Catalysed by 3-oxoacyl-[acyl-carrier protein] reductase: MuYL_1681, MuYL_1825, MuYL_1991, MuYL_2710, MuYL_3833, MuYL_4701.
8) 3-Hydroxypimeloyl-[acp] methyl ester <=> Enoylpimeloyl-[acp] methyl ester. 3-Hydroxypimeloyl-[acp] methyl ester <=> Enoylpimeloyl-[acp] methyl ester + H2O (R10121, EC 4.2.1.59). Catalysed by 3-hydroxyacyl-[acyl-carrier-protein] dehydratase: MuYL_2693, MuYL_2704.
9) Enoylpimeloyl-[acp] methyl ester <=> Pimeloyl-[acyl-carrier protein] methyl ester. Enoylpimeloyl-[acp] methyl ester + NADPH + H+ <=> Pimeloyl-[acyl-carrier protein] methyl ester + NADP+ (R10122, EC 1.3.1.10). Catalysed by enoyl-[acyl-carrier protein] reductase I: MuYL_1987, MuYL_4114.
10) Pimeloyl-[acyl-carrier protein] methyl ester <=> Pimeloyl-[acyl-carrier protein]. Reaction R09725. No gene is listed for this step.

Reaction sequence 50 (genes listed for only part of it)
1) L-Glutamate <=> N-Acetyl-L-glutamate. Reaction R00259 (MuYL_1293), as in step 1 of reaction sequence 16.
2) N-Acetyl-L-glutamate <=> N-Acetyl-L-glutamate 5-phosphate. Reaction R02649 (MuYL_3049), as in step 2 of reaction sequence 16.
3) N-Acetyl-L-glutamate 5-phosphate <=> N-Acetyl-L-glutamate 5-semialdehyde. Reaction R03443 (MuYL_3042), as in step 3 of reaction sequence 16.
4) N-Acetyl-L-glutamate 5-semialdehyde <=> N-Acetylornithine. Reaction R02283 (MuYL_3043), as in step 4 of reaction sequence 16.
5) N-Acetylornithine + Carbamoyl phosphate <=> N-Acetyl-L-citrulline. Reaction R07245. No gene is listed for this step.
6) N-Acetyl-L-citrulline <=> L-Citrulline. N-Acetyl-L-citrulline + H2O <=> Acetate + L-Citrulline (R09107, EC 3.5.1.16). Catalysed by acetylornithine deacetylase: MuYL_0102, MuYL_3716.
7) L-Citrulline + L-Aspartate <=> N-(L-Arginino)succinate. ATP + L-Citrulline + L-Aspartate <=> AMP + Diphosphate + N-(L-Arginino)succinate (R01954, EC 6.3.4.5). Catalysed by argininosuccinate synthase: MuYL_3041.
8) N-(L-Arginino)succinate <=> L-Arginine + Fumarate. N-(L-Arginino)succinate <=> Fumarate + L-Arginine (R01086, EC 4.3.2.1). Catalysed by argininosuccinate lyase: MuYL_3715.

Reaction sequence 51
1) L-Glutamine <=> Carbamoyl phosphate. 2 ATP + L-Glutamine + HCO3- + H2O <=> 2 ADP + Orthophosphate + L-Glutamate + Carbamoyl phosphate (R00575, EC 6.3.5.5). Catalysed by carbamoyl-phosphate synthase large subunit: MuYL_0263; carbamoyl-phosphate synthase small subunit: MuYL_3803.
2) Carbamoyl phosphate <=> N-Carbamoyl-L-aspartate. Carbamoyl phosphate + L-Aspartate <=> Orthophosphate + N-Carbamoyl-L-aspartate (R01397, EC 2.1.3.2). Catalysed by aspartate carbamoyltransferase catalytic subunit: MuYL_3890.
3) N-Carbamoyl-L-aspartate <=> (S)-Dihydroorotate. (S)-Dihydroorotate + H2O <=> N-Carbamoyl-L-aspartate (R01993, EC 3.5.2.3). Catalysed by dihydroorotase: MuYL_2594, MuYL_3487.
4) (S)-Dihydroorotate <=> Orotate. (S)-Dihydroorotate + Quinone <=> Orotate + Hydroquinone (R01868, EC 1.3.5.2). Catalysed by dihydroorotate dehydrogenase: MuYL_1801.
5) Orotate + 5-Phospho-alpha-D-ribose 1-diphosphate <=> Orotidine 5'-phosphate. Orotidine 5'-phosphate + Diphosphate <=> Orotate + 5-Phospho-alpha-D-ribose 1-diphosphate (R01870, EC 2.4.2.10). Catalysed by orotate phosphoribosyltransferase: MuYL_2101.
6) Orotidine 5'-phosphate <=> UMP. Orotidine 5'-phosphate <=> UMP + CO2 (R00965, EC 4.1.1.23). Catalysed by orotidine-5'-phosphate decarboxylase: MuYL_1897.

Reaction sequence 52 (genes listed for only part of it)
1) GTP <=> Formamidopyrimidine nucleoside triphosphate. Reaction R00428 (MuYL_0224, MuYL_4809), as in step 1 of reaction sequence 43.
2) Formamidopyrimidine nucleoside triphosphate <=> 2,5-Diaminopyrimidine nucleoside triphosphate. Reaction R05046 (MuYL_0224, MuYL_4809), as in step 2 of reaction sequence 43.
3) 2,5-Diaminopyrimidine nucleoside triphosphate <=> 2,5-Diamino-6-(5'-triphosphoryl-3',4'-trihydroxy-2'-oxopentyl)-amino-4-oxopyrimidine. Reaction R05048 (MuYL_0224, MuYL_4809), as in step 3 of reaction sequence 43.
4) 2,5-Diamino-6-(5'-triphosphoryl-3',4'-trihydroxy-2'-oxopentyl)-amino-4-oxopyrimidine <=> 7,8-Dihydroneopterin 3'-triphosphate. Reaction R04639 (MuYL_0224, MuYL_4809), as in step 4 of reaction sequence 43.
5) 7,8-Dihydroneopterin 3'-triphosphate <=> 6-Carboxy-5,6,7,8-tetrahydropterin. 7,8-Dihydroneopterin 3'-triphosphate + H2O <=> 6-Carboxy-5,6,7,8-tetrahydropterin + Acetaldehyde + Triphosphate (R09959, EC 4.1.2.50). Catalysed by 6-pyruvoyltetrahydropterin/6-carboxytetrahydropterin synthase: MuYL_0223, MuYL_2113.
6) 6-Carboxy-5,6,7,8-tetrahydropterin <=> 7-Carboxy-7-carbaguanine. 6-Carboxy-5,6,7,8-tetrahydropterin <=> 7-Carboxy-7-carbaguanine + Ammonia (R10002, EC 4.3.99.3). Catalysed by 7-carboxy-7-deazaguanine synthase: MuYL_2939.
7) 7-Carboxy-7-carbaguanine <=> 7-Cyano-7-carbaguanine. Reaction R09978. No gene is listed for this step.
8) 7-Cyano-7-carbaguanine <=> 7-Aminomethyl-7-carbaguanine. Reaction R07605. No gene is listed for this step.

Reaction sequence 53 (genes listed for only part of it)
1) Phosphoenolpyruvate + D-Erythrose 4-phosphate <=> 2-Dehydro-3-deoxy-D-arabino-heptonate 7-phosphate. Reaction R01826. No gene is listed for this step.
2) 2-Dehydro-3-deoxy-D-arabino-heptonate 7-phosphate <=> 3-Dehydroquinate. 2-Dehydro-3-deoxy-D-arabino-heptonate 7-phosphate <=> 3-Dehydroquinate + Orthophosphate (R03083, EC 4.2.3.4). Catalysed by 3-dehydroquinate synthase: MuYL_3453.
3) 3-Dehydroquinate <=> 3-Dehydroshikimate. 3-Dehydroquinate <=> 3-Dehydroshikimate + H2O (R03084, EC 4.2.1.10). Catalysed by 3-dehydroquinate dehydratase II: MuYL_2996.
4) 3-Dehydroshikimate <=> Shikimate. Reaction R02413. No gene is listed for this step.
5) Shikimate <=> Shikimate 3-phosphate. ATP + Shikimate <=> ADP + Shikimate 3-phosphate (R02412, EC 2.7.1.71). Catalysed by shikimate kinase: MuYL_3929.
6) Shikimate 3-phosphate <=> 5-O-(1-Carboxyvinyl)-3-phosphoshikimate. Phosphoenolpyruvate + Shikimate 3-phosphate <=> Orthophosphate + 5-O-(1-Carboxyvinyl)-3-phosphoshikimate (R03460, EC 2.5.1.19). Catalysed by 3-phosphoshikimate 1-carboxyvinyltransferase: MuYL_2245.
7) 5-O-(1-Carboxyvinyl)-3-phosphoshikimate <=> Chorismate. 5-O-(1-Carboxyvinyl)-3-phosphoshikimate <=> Chorismate + Orthophosphate (R01714, EC 4.2.3.5). Catalysed by chorismate synthase: MuYL_2244.

Reaction sequence 54 (genes listed for only part of it)
1) D-Glucose 1-phosphate <=> ADP-glucose. Reaction R00948 (MuYL_0836), as in step 3 of reaction sequence 32.
2) ADP-glucose <=> Amylose. Reaction R02421 (MuYL_0773, MuYL_0835), as in step 4 of reaction sequence 32.
3) Amylose <=> Starch. Reaction R02110 (MuYL_3690, MuYL_3785), as in step 5 of reaction sequence 32.
4) Starch <=> Maltodextrin. Starch + n H2O <=> (n+1) Maltodextrin (R11261, EC 3.2.1.68). Catalysed by isoamylase: MuYL_1461.
5) Maltodextrin <=> 1-alpha-D-[(1->4)-alpha-D-Glucosyl](n-1)-alpha-D-glucopyranoside. Reaction R01824. No gene is listed for this step.
6) 1-alpha-D-[(1->4)-alpha-D-Glucosyl](n-1)-alpha-D-glucopyranoside <=> alpha,alpha-Trehalose. 1-alpha-D-[(1->4)-alpha-D-Glucosyl](n-1)-alpha-D-glucopyranoside + H2O <=> alpha,alpha-Trehalose + Maltodextrin (R11256, EC 3.2.1.141). Catalysed by maltooligosyltrehalose trehalohydrolase: MuYL_1462.

Reaction sequence 55 (genes listed for only part of it)
1) AMP <=> IMP. Reaction R00181. No gene is listed for this step.
2) IMP <=> Inosine. IMP + H2O <=> Inosine + Orthophosphate (R01126, EC 3.1.3.5). Catalysed by 5'-nucleotidase: MuYL_1151, MuYL_2394; 5'-nucleotidase: MuYL_2236; 5'/3'-nucleotidase: MuYL_4542.
3) From the substrate of step 1: AMP <=> Adenosine. AMP + H2O <=> Adenosine + Orthophosphate (R00183, EC 3.1.3.5). Catalysed by 5'-nucleotidase: MuYL_1151, MuYL_2394; 5'-nucleotidase: MuYL_2236; 5'/3'-nucleotidase: MuYL_4542.
4) Adenosine <=> Inosine. Reaction R01560. No gene is listed for this step.
5) Inosine <=> Hypoxanthine. Inosine + Orthophosphate <=> Hypoxanthine + alpha-D-Ribose 1-phosphate (R01863, EC 2.4.2.1). Catalysed by purine-nucleoside phosphorylase: MuYL_3845.
6) Hypoxanthine <=> Xanthine. Hypoxanthine + NAD+ + H2O <=> Xanthine + NADH + H+ (R01768, EC 1.17.1.4). Catalysed by xanthine dehydrogenase YagR molybdenum-binding subunit: MuYL_0678, MuYL_0679; xanthine dehydrogenase YagS FAD-binding subunit: MuYL_0677; xanthine dehydrogenase YagT iron-sulfur-binding subunit: MuYL_0676.
7) Xanthine <=> Urate. Reaction R02103 (MuYL_0678, MuYL_0679, MuYL_0677, MuYL_0676), as in step 4 of reaction sequence 34.

Reaction sequence 56 (genes listed for only part of it)
1) L-Tryptophan <=> L-Formylkynurenine. L-Tryptophan + Oxygen <=> L-Formylkynurenine (R00678, EC 1.13.11.11). Catalysed by tryptophan 2,3-dioxygenase: MuYL_0863.
2) L-Formylkynurenine <=> L-Kynurenine. Reaction R01959. No gene is listed for this step.
3) L-Kynurenine <=> 3-Hydroxy-L-kynurenine. Reaction R01960. No gene is listed for this step.
4) 3-Hydroxy-L-kynurenine <=> 3-Hydroxyanthranilate. 3-Hydroxy-L-kynurenine + H2O <=> 3-Hydroxyanthranilate + L-Alanine (R02668, EC 3.7.1.3). Catalysed by kynureninase: MuYL_2760.
5) 3-Hydroxyanthranilate <=> 2-Amino-3-carboxymuconate semialdehyde. Reaction R02665. No gene is listed for this step.
6) 2-Amino-3-carboxymuconate semialdehyde <=> Quinolinate. Quinolinate + H2O <=> 2-Amino-3-carboxymuconate semialdehyde (R04293). Non-enzymatic.
7) Quinolinate <=> Nicotinate D-ribonucleotide. Reaction R03348 (MuYL_1414), as in step 3 of reaction sequence 20.
8) Nicotinate D-ribonucleotide <=> Deamino-NAD+. Reaction R03005 (MuYL_4734), as in step 4 of reaction sequence 20.
9) Deamino-NAD+ <=> NAD+. Reaction R00257 (MuYL_0883), as in step 5 of reaction sequence 20.

Reaction sequence 57 (genes listed for only part of it)
1) D-Glucuronate <=> D-Fructuronate (R01482, EC 5.3.1.12). Catalysed by glucuronate isomerase: MuYL_2285.
2) D-Fructuronate <=> D-Mannonate. Reaction R02454. No gene is listed for this step.
3) D-Mannonate <=> 2-Dehydro-3-deoxy-D-gluconate. D-Mannonate <=> 2-Dehydro-3-deoxy-D-gluconate + H2O (R05606, EC 4.2.1.8). Catalysed by mannonate dehydratase: MuYL_3337.
4) 2-Dehydro-3-deoxy-D-gluconate <=> 2-Dehydro-3-deoxy-6-phospho-D-gluconate. ATP + 2-Dehydro-3-deoxy-D-gluconate <=> ADP + 2-Dehydro-3-deoxy-6-phospho-D-gluconate (R01541, EC 2.7.1.45). Catalysed by 2-dehydro-3-deoxygluconokinase: MuYL_2286.
5) 2-Dehydro-3-deoxy-6-phospho-D-gluconate <=> Pyruvate + D-Glyceraldehyde 3-phosphate. 2-Dehydro-3-deoxy-6-phospho-D-gluconate <=> D-Glyceraldehyde 3-phosphate + Pyruvate (R05605, EC 4.1.2.14). Catalysed by 2-dehydro-3-deoxyphosphogluconate aldolase / (4S)-4-hydroxy-2-oxoglutarate aldolase: MuYL_2287.

Reaction sequence 58 (genes listed for only part of it)
1) L-Tyrosine <=> 3-(4-Hydroxyphenyl)pyruvate. L-Tyrosine + 2-Oxoglutarate <=> 3-(4-Hydroxyphenyl)pyruvate + L-Glutamate (R00734, EC 2.6.1.1, 2.6.1.9). Catalysed by aspartate aminotransferase: MuYL_0520, MuYL_2402, MuYL_2548; histidinol-phosphate aminotransferase: MuYL_2659, MuYL_3364.
2) 3-(4-Hydroxyphenyl)pyruvate <=> Homogentisate. 3-(4-Hydroxyphenyl)pyruvate + Oxygen <=> Homogentisate + CO2 (R02521, EC 1.13.11.27). Catalysed by 4-hydroxyphenylpyruvate dioxygenase: MuYL_1531.
3) Homogentisate <=> 4-Maleylacetoacetate. Homogentisate + Oxygen <=> 4-Maleylacetoacetate (R02519, EC 1.13.11.5). Catalysed by homogentisate 1,2-dioxygenase: MuYL_1532.
4) 4-Maleylacetoacetate <=> 4-Fumarylacetoacetate. Reaction R03181. No gene is listed for this step.
5) 4-Fumarylacetoacetate <=> Acetoacetate + Fumarate. Acetoacetate + Fumarate <=> 4-Fumarylacetoacetate + H2O (R01364, EC 3.7.1.2). Catalysed by fumarylacetoacetate (FAA) hydrolase: MuYL_1534.

Reaction sequence 59 (genes listed for only part of it)
1) L-Valine <=> 3-Methyl-2-oxobutanoic acid. Reaction R01214 (MuYL_0862, MuYL_1437, MuYL_1616), as in step 5 of reaction sequence 4.
2) 3-Methyl-2-oxobutanoic acid <=> 2-Dehydropantoate. 5,10-Methylenetetrahydrofolate + 3-Methyl-2-oxobutanoic acid + H2O <=> Tetrahydrofolate + 2-Dehydropantoate (R01226, EC 2.1.2.11). Catalysed by 3-methyl-2-oxobutanoate hydroxymethyltransferase: MuYL_3801.
3) 2-Dehydropantoate <=> (R)-Pantoate. Reaction R02472. No gene is listed for this step.

The pathway described above: Metabolic pathways - Mucilaginibacter xinganensis
KEGG pathway muc01100
